Fatty Acid Synthesis in an organism or community that the file does not name
Subsystem of iSMUL-20150520-smul33 (euba/BacArena), a genome-scale metabolic model of an organism or community that the file does not name. It holds 8 reactions.

- ATP + acetyl-CoA + bicarbonate ⇌ ADP + H+ + phosphate + malonyl-CoA in the cytosol. acetyl-CoA carboxylase, reversible reaction, no gene assigned.
- an acetoacetyl-[acp] + 12 NADPH + 17 H+ + 5 a malonyl-[acp] → a myristoyl-[acp] + 6 H2O + 12 NADP+ + 5 CO2 + 5 a holo-[acyl-carrier protein] in the cytosol. Fatty acid biosynthesis (n-C14:0), no gene assigned.
- a myristoyl-[acp] + NADPH + 2 H+ + a malonyl-[acp] → a holo-[acyl-carrier protein] + NADP+ + R-3-hydroxypalmitoyl-[acyl-carrier protein] + CO2 in the cytosol. _3-hydroxy-palmetoyl-ACP synthesis, no gene assigned.
- an acetoacetyl-[acp] + 14 NADPH + 20 H+ + 6 a malonyl-[acp] → 7 H2O + 14 NADP+ + Palmitoyl-ACP (n-C16:0ACP) + 6 CO2 + 6 a holo-[acyl-carrier protein] in the cytosol. Fatty acid biosynthesis (n-C16:0), no gene assigned.
- NADPH + Palmitoyl-ACP (n-C16:0ACP) + 2 H+ + a malonyl-[acp] → a holo-[acyl-carrier protein] + NADP+ + (R)-3-Hydroxyoctadecanoyl-[acyl-carrier protein] + CO2 in the cytosol. _3-hydroxy-octadecanoyl-ACP synthesis, no gene assigned.
- an acetoacetyl-[acp] + 16 NADPH + 23 H+ + 7 a malonyl-[acp] → a stearoyl-[acp] + 8 H2O + 16 NADP+ + 7 CO2 + 7 a holo-[acyl-carrier protein] in the cytosol. Fatty acid biosynthesis (n-C18:0), no gene assigned.
- an acetoacetyl-[acp] + 15 NADPH + 22 H+ + 7 a malonyl-[acp] → cis-octadec-11-enoyl-[acyl-carrier protein] (n-C18:1) + 8 H2O + 15 NADP+ + 7 CO2 + 7 a holo-[acyl-carrier protein] in the cytosol. Fatty acid biosynthesis (n-C18:1), no gene assigned.
- S-adenosyl-L-methionine + cis-octadec-11-enoyl-[acyl-carrier protein] (n-C18:1) → 19 carbon cyclopropane-ACP + H+ + S-adenosyl-L-homocysteine in the cytosol. C190cSN, no gene assigned.